A KEGG organism pathway
Organism: Bacillus subtilis subsp. subtilis OH 131.1 (Prokaryotes > Bacteria > Bacilli > Bacillus)
Genes are placed on KEGG's reference pathway by orthology. The organism may not use every step.

Reaction sequence 1
Step 1: Sulfate <=> Adenylyl sulfate. ATP + Sulfate <=> Diphosphate + Adenylyl sulfate (R00529, EC 2.7.7.4). Catalysed by sulfate adenylyltransferase: sat (Q433_06170), sat (Q433_08950).
Step 2: Adenylyl sulfate => 3'-Phosphoadenylyl sulfate. ATP + Adenylyl sulfate <=> ADP + 3'-Phosphoadenylyl sulfate (R00509, EC 2.7.1.25). Catalysed by adenylylsulfate kinase: Q433_06165, Q433_08955.
Step 3: 3'-Phosphoadenylyl sulfate => Sulfite. Thioredoxin + 3'-Phosphoadenylyl sulfate <=> Thioredoxin disulfide + Sulfite + Adenosine 3',5'-bisphosphate (R02021, EC 1.8.4.8). Catalysed by phosphoadenosine phosphosulfate reductase: Q433_06175, Q433_08940.
Step 4: Sulfite <=> Hydrogen sulfide. Hydrogen sulfide + 3 NADP+ + 3 H2O <=> Sulfite + 3 NADPH + 3 H+ (R00858, EC 1.8.1.2). Catalysed by sulfite reductase (NADPH) flavoprotein alpha-component: Q433_18345; sulfite reductase (NADPH) hemoprotein beta-component: Q433_18340.

Reaction sequence 2
Step 1: L-Serine => O-Acetyl-L-serine. L-Serine + Acetyl-CoA <=> O-Acetyl-L-serine + CoA (R00586, EC 2.3.1.30). Catalysed by serine O-acetyltransferase: Q433_00640.
Step 2: O-Acetyl-L-serine + Hydrogen sulfide => L-Cysteine. O-Acetyl-L-serine + Hydrogen sulfide <=> L-Cysteine + Acetate (R00897, EC 2.5.1.47). Catalysed by cysteine synthase: Q433_00450, Q433_16265.

Further reactions
- 3'-Phosphoadenylyl sulfate => Adenylyl sulfate. 3'-Phosphoadenylyl sulfate + H2O <=> Adenylyl sulfate + Orthophosphate (R00508, EC 3.1.3.7). Catalysed by bifunctional oligoribonuclease and PAP phosphatase NrnA: Q433_15860.
- O-Succinyl-L-homoserine + Hydrogen sulfide => Succinate + L-Homocysteine. O-Succinyl-L-homoserine + Hydrogen sulfide <=> L-Homocysteine + Succinate (R01288, EC 2.5.1.48). Catalysed by cystathionine gamma-synthase: Q433_06715.
- L-Homocysteine => Hydrogen sulfide. L-Homocysteine + H2O <=> Hydrogen sulfide + Ammonia + 2-Oxobutanoate (R01283, EC 4.4.1.2). Catalysed by cystathionine gamma-lyase / homocysteine desulfhydrase: Q433_14680.
- L-Homoserine => O-Succinyl-L-homoserine. Succinyl-CoA + L-Homoserine <=> CoA + O-Succinyl-L-homoserine (R01777, EC 2.3.1.46). Catalysed by homoserine O-succinyltransferase/O-acetyltransferase: Q433_11930.
- Alkanesulfonate => Sulfite. Alkanesulfonate + Reduced FMN + Oxygen <=> Aldehyde + FMN + Sulfite + H2O (R07210, EC 1.14.14.5). Catalysed by alkanesulfonate monooxygenase: Q433_05040.
- Methanesulfonic acid => Sulfite. Methanesulfonic acid + Reduced FMN + Oxygen <=> FMN + Sulfite + H2O + Formaldehyde (R10206, EC 1.14.14.34, 1.14.14.5). Catalysed by alkanesulfonate monooxygenase: Q433_05040.

Other genes on the map
- Q433_05030: sulfonate ABC transporter substrate-binding protein [K15553]
- Q433_05035: ABC transporter permease [K15554]
- Q433_05025: sulfonate ABC transporter ATP-binding protein [K15555; EC 7.6.2.14]

Name of this pathway: Sulfur metabolism - Bacillus subtilis subsp. subtilis OH 131.1
KEGG pathway bsus00920
Class: Metabolism > Energy metabolism

Modules complete in this genome
- Cysteine biosynthesis, serine => cysteine (M00021)
- Assimilatory sulfate reduction, sulfate => H2S (M00176)
